AGORA 1.03 Lactobacillus salivarius HO66, ATCC 11741: Glycine, serine, alanine, and threonine metabolism
Organism: Lactobacillus salivarius HO66, ATCC 11741
11 reactions and 10 genes.

reaction | equation | compartment | EC | gene rule | PMID
L-2-amino-3-oxobutanoate decarboxylation (spontaneous) | L-2-amino-3-oxobutanoic acid + H+ → ammonioacetone + CO2 | cytosol | 1.1.1.381 | - | -
aspartate kinase, irreversible | L-aspartate(1-) + ATP → 4-Phospho-L-aspartate + ADP | cytosol | - | 525364.3.peg.1009 | -
aspartate-semialdehyde dehydrogenase | L-Aspartate 4-semialdehyde + NADP+ + phosphate ⇌ 4-Phospho-L-aspartate + H+ + NADPH | cytosol | 1.2.1.11 | 525364.3.peg.423 | -
homoserine dehydrogenase (NADH) | L-homoserine + NAD+ ⇌ L-Aspartate 4-semialdehyde + H+ + NADH | cytosol | - | 525364.3.peg.1528 | -
homoserine dehydrogenase (NADPH) | L-homoserine + NADP+ ⇌ L-Aspartate 4-semialdehyde + H+ + NADPH | cytosol | 1.1.1.3 | 525364.3.peg.1528 | -
homoserine kinase | ATP + L-homoserine → ADP + H+ + O-phosphonato-L-homoserine(2-) | cytosol | 2.7.1.39 | 525364.3.peg.1529 or 525364.3.peg.432 | -
Threonine Synthase | H2O + O-phosphonato-L-homoserine(2-) → phosphate + L-threonine | cytosol | 4.2.3.1 | 525364.3.peg.1526 | -
3-Phospho-D-glycerateNAD+ 2-oxidoreductase | 3-Phospho-D-glycerate + NAD+ ⇌ 3-phosphonatooxypyruvate(3-) + H+ + NADH | cytosol | - | 525364.3.peg.1050 or 525364.3.peg.1236 | -
Phosphoserine Transaminase | 3-phosphonatooxypyruvate(3-) + L-glutamate(1-) → 2-Oxoglutarate + O-Phospho-L-serine | cytosol | 2.6.1.52 | 525364.3.peg.1235 | -
Phosphoserine Phosphatase (L-Serine) | H2O + O-Phospho-L-serine → phosphate + L-serine | cytosol | 3.1.3.3 | - | -
Glycine Hydroxymethyltransferase, Reversible | L-serine + 5,6,7,8-Tetrahydrofolate ⇌ Glycine + H2O + 5,10-Methylenetetrahydrofolate | cytosol | 2.1.2.1 | 525364.3.peg.845 | -

Genes: 525364.3.peg.423, 525364.3.peg.1009, 525364.3.peg.845, 525364.3.peg.1528, 525364.3.peg.1529, 525364.3.peg.432, 525364.3.peg.1050, 525364.3.peg.1236, 525364.3.peg.1235, 525364.3.peg.1526